# Metabolic pathways - Methylophilus sp. TWE2 (part 5 of 6)
KEGG pathway meu01100
Organism: Methylophilus sp. TWE2 (Prokaryotes > Bacteria > Betaproteobacteria > Methylophilus)
Projected from a reference pathway through KEGG orthologs, so not all of it need apply to this organism.

Further reactions:
  8-Amino-7-(carboxyamino)nonanoate <=> Dethiobiotin. 8-Amino-7-(carboxyamino)nonanoate + ATP <=> Dethiobiotin + ADP + Orthophosphate (R12934, EC 6.3.3.3). Catalysed by dethiobiotin synthetase: ACJ67_03065.
  CDP-4-dehydro-6-deoxy-D-glucose <=> CDP-4-dehydro-3,6-dideoxy-D-glucose. CDP-4-dehydro-3,6-dideoxy-D-glucose + NAD+ + H2O <=> CDP-4-dehydro-6-deoxy-D-glucose + NADH + H+ (R03391, EC 1.17.1.1). Catalysed by CDP-4-dehydro-6-deoxyglucose reductase, E3: ACJ67_14135.
  CDP-4-dehydro-6-deoxy-D-glucose <=> CDP-4-dehydro-3,6-dideoxy-D-glucose. CDP-4-dehydro-3,6-dideoxy-D-glucose + NADP+ + H2O <=> CDP-4-dehydro-6-deoxy-D-glucose + NADPH + H+ (R03392, EC 1.17.1.1). Catalysed by CDP-4-dehydro-6-deoxyglucose reductase, E3: ACJ67_14135.
  UDP-2-acetamido-3-amino-2,3-dideoxy-alpha-D-glucuronate <=> UDP-2,3-diacetamido-2,3-dideoxy-alpha-D-glucuronate. Acetyl-CoA + UDP-2-acetamido-3-amino-2,3-dideoxy-alpha-D-glucuronate <=> CoA + UDP-2,3-diacetamido-2,3-dideoxy-alpha-D-glucuronate (R10100, EC 2.3.1.201). Catalysed by UDP-2-acetamido-3-amino-2,3-dideoxy-glucuronate N-acetyltransferase: ACJ67_05415.
  1D-myo-Inositol 3-phosphate <=> myo-Inositol. 1D-myo-Inositol 3-phosphate + H2O <=> myo-Inositol + Orthophosphate (R01187, EC 3.1.3.25). Catalysed by myo-inositol-1(or 4)-monophosphatase: ACJ67_09300.
  (S)-Malate <=> Pyruvate + CO2. (S)-Malate + NADP+ <=> Pyruvate + CO2 + NADPH + H+ (R00216, EC 1.1.1.40). Catalysed by malate dehydrogenase (oxaloacetate-decarboxylating)(NADP+): ACJ67_09135.
  Sulfate <=> Adenylyl sulfate. ATP + Sulfate <=> Diphosphate + Adenylyl sulfate (R00529, EC 2.7.7.4). Catalysed by sulfate adenylyltransferase subunit 1: ACJ67_05910; sulfate adenylyltransferase subunit 2: ACJ67_05915.
  3'-Phosphoadenylyl sulfate <=> Sulfite. Thioredoxin + 3'-Phosphoadenylyl sulfate <=> Thioredoxin disulfide + Sulfite + Adenosine 3',5'-bisphosphate (R02021, EC 1.8.4.8). Catalysed by phosphoadenosine phosphosulfate reductase: ACJ67_05920.
  Sulfite <=> Hydrogen sulfide. Hydrogen sulfide + 3 NADP+ + 3 H2O <=> Sulfite + 3 NADPH + 3 H+ (R00858, EC 1.8.1.2). Catalysed by sulfite reductase (NADPH) hemoprotein beta-component: ACJ67_05930.
  Dihydrolipoylprotein <=> Lipoylprotein. Dihydrolipoylprotein + NAD+ <=> Lipoylprotein + NADH + H+ (R03815, EC 1.8.1.4). Catalysed by dihydrolipoyl dehydrogenase: ACJ67_09785.
  UDP-alpha-D-galactose <=> UDP-glucose. UDP-glucose <=> UDP-alpha-D-galactose (R00291, EC 5.1.3.2). Catalysed by UDP-glucose 4-epimerase: ACJ67_08695.
  1-Acyl-sn-glycerol 3-phosphate <=> Phosphatidate. Phosphatidate + CoA <=> 1-Acyl-sn-glycerol 3-phosphate + Acyl-CoA (R02241, EC 2.3.1.51). Catalysed by 1-acyl-sn-glycerol-3-phosphate acyltransferase: ACJ67_11415, ACJ67_11875.
  (S)-1-Pyrroline-5-carboxylate <=> L-Proline. L-Proline + NAD+ <=> (S)-1-Pyrroline-5-carboxylate + NADH + H+ (R01248, EC 1.5.1.2). Catalysed by pyrroline-5-carboxylate reductase: ACJ67_05030.
  Prephenate <=> Phenylpyruvate. Prephenate <=> Phenylpyruvate + H2O + CO2 (R01373, EC 4.2.1.51). Catalysed by chorismate mutase / prephenate dehydratase: ACJ67_08240.
  Phenylpyruvate <=> L-Phenylalanine. L-Phenylalanine + 2-Oxoglutarate <=> Phenylpyruvate + L-Glutamate (R00694, EC 2.6.1.1, 2.6.1.9). Catalysed by aspartate aminotransferase: ACJ67_06470; histidinol-phosphate aminotransferase: ACJ67_02415, ACJ67_08235.
  L-Arogenate <=> L-Phenylalanine. L-Arogenate <=> L-Phenylalanine + H2O + CO2 (R00691, EC 4.2.1.51). Catalysed by chorismate mutase / prephenate dehydratase: ACJ67_08240.
  Methanol <=> Formaldehyde. Methanol + 2 Ferricytochrome cL <=> Formaldehyde + 2 Ferrocytochrome cL + 2 H+ (R01146, EC 1.1.2.10, 1.1.2.7). Catalysed by methanol dehydrogenase (cytochrome c) subunit 1: ACJ67_10810; methanol dehydrogenase (cytochrome c) subunit 2: ACJ67_10795; lanthanide-dependent methanol dehydrogenase: ACJ67_06700, ACJ67_12715, ACJ67_14150.
  Hexadecanoic acid <=> Palmitoyl-CoA. ATP + Hexadecanoic acid + CoA <=> AMP + Palmitoyl-CoA + Diphosphate (R01280, EC 6.2.1.3). Catalysed by long-chain-fatty-acid---CoA ligase: ACJ67_13775.
  Ubiquinone + NADH + H+ => Ubiquinol + NAD+. Ubiquinone + NADH + H+ + 4 H+ <=> Ubiquinol + NAD+ + 4 H+ (R11945, EC 7.1.1.2). Catalysed by NADH-quinone oxidoreductase subunit A: ACJ67_05550; NADH-quinone oxidoreductase subunit B: ACJ67_05555; NADH-quinone oxidoreductase subunit C: ACJ67_05560; NADH-quinone oxidoreductase subunit D: ACJ67_05565; NADH-quinone oxidoreductase subunit E: ACJ67_05570; NADH-quinone oxidoreductase subunit F: ACJ67_05575; NADH-quinone oxidoreductase subunit G: ACJ67_05580; NADH-quinone oxidoreductase subunit H: ACJ67_05585; NADH-quinone oxidoreductase subunit I: ACJ67_05590; NADH-quinone oxidoreductase subunit J: ACJ67_05595; NADH-quinone oxidoreductase subunit K: ACJ67_05600; NADH-quinone oxidoreductase subunit L: ACJ67_05605; NADH-quinone oxidoreductase subunit M: ACJ67_05610; NADH-quinone oxidoreductase subunit N: ACJ67_05615.
  D-Ribose 5-phosphate <=> 5-Phospho-alpha-D-ribose 1-diphosphate. ATP + D-Ribose 5-phosphate <=> AMP + 5-Phospho-alpha-D-ribose 1-diphosphate (R01049, EC 2.7.6.1). Catalysed by ribose-phosphate pyrophosphokinase: ACJ67_04270.
  Thiosulfate <=> Sulfate. Thiosulfate + 5 H2O + 8 Ferricytochrome c <=> 2 Sulfate + 8 Ferrocytochrome c + 10 H+ (R10151). Catalysed by sulfur-oxidizing protein SoxY: ACJ67_13110, ACJ67_13270.
  Hydrogen sulfide <=> Sulfur. Hydrogen sulfide + 2 Ferricytochrome c <=> Sulfur + 2 Ferrocytochrome c + 2 H+ (R09499, EC 1.8.2.3). Catalysed by sulfide dehydrogenase [flavocytochrome c] flavoprotein chain: ACJ67_04765.
  2-Oxoadipate <=> Glutaryl-CoA. 2-Oxoadipate + CoA + NAD+ <=> Glutaryl-CoA + CO2 + NADH + H+ (R01933, EC 1.2.1.-). Catalysed by dihydrolipoyl dehydrogenase: ACJ67_09785.
  Malonyl-[acyl-carrier protein] + Hexadecanoyl-[acp] <=> 3-Oxostearoyl-[acp]. Hexadecanoyl-[acp] + Malonyl-[acyl-carrier protein] <=> 3-Oxostearoyl-[acp] + Acyl-carrier protein + CO2 (R07762, EC 2.3.1.179, 2.3.1.41). Catalysed by 3-oxoacyl-[acyl-carrier-protein] synthase I: ACJ67_06650; 3-oxoacyl-[acyl-carrier-protein] synthase II: ACJ67_07315, ACJ67_10425.
  3-Oxostearoyl-[acp] <=> (3R)-3-Hydroxyoctadecanoyl-[acyl-carrier protein]. 3-Oxostearoyl-[acp] + NADPH + H+ <=> (3R)-3-Hydroxyoctadecanoyl-[acyl-carrier protein] + NADP+ (R07763, EC 1.1.1.100). Catalysed by 3-oxoacyl-[acyl-carrier protein] reductase: ACJ67_00170, fabG, ACJ67_08660.
  (3R)-3-Hydroxyoctadecanoyl-[acyl-carrier protein] <=> (2E)-Octadecenoyl-[acp]. (3R)-3-Hydroxyoctadecanoyl-[acyl-carrier protein] <=> (2E)-Octadecenoyl-[acp] + H2O (R07764, EC 2.3.1.-, 4.2.1.-). Catalysed by 3-hydroxyacyl-[acyl-carrier-protein] dehydratase: ACJ67_05885.
  (2E)-Octadecenoyl-[acp] <=> Octadecanoyl-[acyl-carrier protein]. (2E)-Octadecenoyl-[acp] + NADH + H+ <=> Octadecanoyl-[acyl-carrier protein] + NAD+ (R07765, EC 1.3.1.9). Catalysed by enoyl-[acyl-carrier protein] reductase I: ACJ67_07545.
  CoA <=> Acyl-carrier protein. CoA + Apo-[acyl-carrier protein] <=> Adenosine 3',5'-bisphosphate + Acyl-carrier protein (R01625, EC 2.7.8.7). Catalysed by holo-[acyl-carrier protein] synthase: ACJ67_11185.
  2,5-Dichloro-4-oxohex-2-enedioate <=> 2,5-Dichloro-carboxymethylenebut-2-en-4-olide. 2,5-Dichloro-carboxymethylenebut-2-en-4-olide + H2O <=> 2,5-Dichloro-4-oxohex-2-enedioate (R06835, EC 3.1.1.45). Catalysed by carboxymethylenebutenolidase: ACJ67_13440.
  L-Glutamate <=> L-Glutamine. L-Glutamine + H2O <=> L-Glutamate + Ammonia (R00256, EC 6.3.5.5). Catalysed by carbamoyl-phosphate synthase large subunit: carB; carbamoyl-phosphate synthase small subunit: ACJ67_09885.
  L-Glutamate <=> D-Glutamate (R00260, EC 5.1.1.3). Catalysed by glutamate racemase: ACJ67_11825.
  2-Oxoglutarate <=> L-Glutamate. 2 L-Glutamate + NADP+ <=> L-Glutamine + 2-Oxoglutarate + NADPH + H+ (R00114, EC 1.4.1.13). Catalysed by glutamate synthase (NADPH) large chain: ACJ67_13455; glutamate synthase (NADPH) small chain: gltD.
  (4R)-4-Hydroxy-2-oxoglutarate <=> L-erythro-4-Hydroxyglutamate. L-erythro-4-Hydroxyglutamate + 2-Oxoglutarate <=> (4R)-4-Hydroxy-2-oxoglutarate + L-Glutamate (R05052, EC 2.6.1.1). Catalysed by aspartate aminotransferase: ACJ67_06470.
  Acetate <=> Acetyl adenylate. ATP + Acetate <=> Diphosphate + Acetyl adenylate (R00316, EC 6.2.1.1). Catalysed by acetyl-CoA synthetase: ACJ67_05770, ACJ67_09095.
  Acetyl adenylate <=> Acetyl-CoA. Acetyl adenylate + CoA <=> AMP + Acetyl-CoA (R00236, EC 6.2.1.1). Catalysed by acetyl-CoA synthetase: ACJ67_05770, ACJ67_09095.
  Acetaldehyde <=> Acetate. Acetaldehyde + NADP+ + H2O <=> Acetate + NADPH + H+ (R00711, EC 1.2.1.-). Catalysed by aldehyde dehydrogenase: ACJ67_07740.
  alpha-D-Ribose 1,2-cyclic phosphate 5-phosphate <=> D-Ribose 1,5-bisphosphate. alpha-D-Ribose 1,2-cyclic phosphate 5-phosphate + H2O <=> D-Ribose 1,5-bisphosphate (R10205, EC 3.1.4.55). Catalysed by phosphoribosyl 1,2-cyclic phosphate phosphodiesterase: ACJ67_08410.
  Pyruvate <=> Acetyl-CoA. Pyruvate + CoA + NAD+ <=> Acetyl-CoA + CO2 + NADH + H+ (R00209, EC 1.2.1.104). Catalysed by pyruvate dehydrogenase E1 component: aceE (ACJ67_09750); dihydrolipoyl dehydrogenase: ACJ67_09785; pyruvate dehydrogenase E2 component (dihydrolipoyllysine-residue acetyltransferase): ACJ67_09755.
  Pyruvate <=> L-Cysteine. L-Cysteine + H2O <=> Hydrogen sulfide + Pyruvate + Ammonia (R00782, EC 4.4.1.13). Catalysed by cysteine-S-conjugate beta-lyase: ACJ67_01395.
  L-Cystine <=> Thiocysteine. L-Cystine + H2O <=> Pyruvate + Ammonia + Thiocysteine (R02408, EC 4.4.1.13). Catalysed by cysteine-S-conjugate beta-lyase: ACJ67_01395.
  L-Cysteate <=> 3-Sulfopyruvate. L-Cysteate + 2-Oxoglutarate <=> 3-Sulfopyruvate + L-Glutamate (R02433, EC 2.6.1.1). Catalysed by aspartate aminotransferase: ACJ67_06470.
  D-Alanine <=> D-Alanyl-D-alanine. ATP + 2 D-Alanine <=> ADP + Orthophosphate + D-Alanyl-D-alanine (R01150, EC 6.3.2.4). Catalysed by D-alanine-D-alanine ligase: ACJ67_12495.
  3-Sulfinylpyruvate <=> 3-Sulfino-L-alanine. 3-Sulfino-L-alanine + 2-Oxoglutarate <=> 3-Sulfinylpyruvate + L-Glutamate (R02619, EC 2.6.1.1). Catalysed by aspartate aminotransferase: ACJ67_06470.
  L-Cysteine + [Enzyme]-cysteine <=> [Enzyme]-S-sulfanylcysteine. [Enzyme]-cysteine + L-Cysteine <=> [Enzyme]-S-sulfanylcysteine + L-Alanine (R07460, EC 2.8.1.7). Catalysed by cysteine desulfurase: ACJ67_09325, ACJ67_09330.
  Mercaptopyruvate <=> L-Cysteine. L-Cysteine + 2-Oxoglutarate <=> Mercaptopyruvate + Glutamate (R00896, EC 2.6.1.1). Catalysed by aspartate aminotransferase: ACJ67_06470.
  Oxaloacetate <=> L-Aspartate. L-Aspartate + H2O + Oxygen <=> Oxaloacetate + Ammonia + Hydrogen peroxide (R00357, EC 1.4.3.16). Catalysed by L-aspartate oxidase: ACJ67_11255.
  2-Oxoglutarate <=> Succinyl-CoA. 2-Oxoglutarate + CoA + NAD+ <=> Succinyl-CoA + CO2 + NADH + H+ (R08549, EC 1.2.1.105). Catalysed by dihydrolipoyl dehydrogenase: ACJ67_09785.
  5'-Methylthioadenosine <=> 5'-S-Methyl-5'-thioinosine. 5'-Methylthioadenosine + H2O <=> 5'-S-Methyl-5'-thioinosine + Ammonia (R09660, EC 3.5.4.31). Catalysed by 5-methylthioadenosine/S-adenosylhomocysteine deaminase: ACJ67_07115.
  5'-S-Methyl-5'-thioinosine <=> S-Methyl-5-thio-D-ribose 1-phosphate. 5'-S-Methyl-5'-thioinosine + Orthophosphate <=> Hypoxanthine + S-Methyl-5-thio-D-ribose 1-phosphate (R09668, EC 2.4.2.44). Catalysed by 5'-methylthioinosine phosphorylase: ACJ67_06075.
  (9Z,12Z,15Z)-Octadecatrienoic acid <=> Phosphatidylcholine. Phosphatidylcholine + H2O <=> 1-Acyl-sn-glycero-3-phosphocholine + (9Z,12Z,15Z)-Octadecatrienoic acid (R07859, EC 3.1.1.4). Catalysed by phospholipase A1/A2: ACJ67_04045.
  (9Z,12Z,15Z)-Octadecatrienoic acid <=> Phosphatidylcholine. Phosphatidylcholine + H2O <=> 2-Acyl-sn-glycero-3-phosphocholine + (9Z,12Z,15Z)-Octadecatrienoic acid (R07860, EC 3.1.1.32). Catalysed by phospholipase A1/A2: ACJ67_04045; cGAMP-activated phospholipase: ACJ67_02120.
  D-Phenylalanine <=> Phenylpyruvate. D-Phenylalanine + H2O + Quinone <=> Phenylpyruvate + Ammonia + Hydroquinone (R01374, EC 1.4.5.1). Catalysed by D-amino-acid dehydrogenase: ACJ67_00515.
  2-Phenylacetamide <=> Phenylacetic acid. 2-Phenylacetamide + H2O <=> Phenylacetic acid + Ammonia (R02540, EC 3.5.1.4). Catalysed by amidase: amiE (ACJ67_10285).
  L-Phenylalanine <=> 2-Phenylacetamide. L-Phenylalanine + Oxygen <=> 2-Phenylacetamide + CO2 (R00698, EC 1.11.1.21). Catalysed by catalase-peroxidase: ACJ67_14080.
  (S)-4-Hydroxymandelate <=> 4-Hydroxyphenylglyoxylate. (S)-4-Hydroxymandelate + Oxygen <=> 4-Hydroxyphenylglyoxylate + Hydrogen peroxide (R06633, EC 1.1.3.46). Catalysed by 4-hydroxymandelate oxidase: ACJ67_12165.
  4-Coumaryl alcohol <=> p-Hydroxyphenyl lignin (R04007, EC 1.11.1.21). Catalysed by catalase-peroxidase: ACJ67_14080.
  Coniferyl alcohol <=> Guaiacyl lignin (R02596, EC 1.11.1.21). Catalysed by catalase-peroxidase: ACJ67_14080.
  Sinapyl alcohol <=> Syringyl lignin (R03919, EC 1.11.1.21). Catalysed by catalase-peroxidase: ACJ67_14080.
  Itaconate <=> Itaconyl-CoA. ATP + Itaconate + CoA <=> ADP + Orthophosphate + Itaconyl-CoA (R02404, EC 6.2.1.5). Catalysed by succinyl-CoA synthetase alpha subunit: ACJ67_04665; succinyl-CoA synthetase beta subunit: sucC.
  GTP <=> Guanosine 3'-diphosphate 5'-triphosphate. ATP + GTP <=> AMP + Guanosine 3'-diphosphate 5'-triphosphate (R00429, EC 2.7.6.5). Catalysed by GTP pyrophosphokinase: ACJ67_11580; GTP diphosphokinase / guanosine-3',5'-bis(diphosphate) 3'-diphosphatase: ACJ67_00285.
  Guanosine 3'-diphosphate 5'-triphosphate <=> Guanosine 3',5'-bis(diphosphate). Guanosine 3'-diphosphate 5'-triphosphate + H2O <=> Guanosine 3',5'-bis(diphosphate) + Orthophosphate (R03409, EC 3.6.1.11, 3.6.1.40). Catalysed by exopolyphosphatase / guanosine-5'-triphosphate,3'-diphosphate pyrophosphatase: ACJ67_11095.
  Guanosine 3',5'-bis(diphosphate) <=> GDP. Guanosine 3',5'-bis(diphosphate) + H2O <=> GDP + Diphosphate (R00336, EC 3.1.7.2). Catalysed by GTP diphosphokinase / guanosine-3',5'-bis(diphosphate) 3'-diphosphatase: ACJ67_00285.
  Guanine <=> GMP. GMP + Diphosphate <=> Guanine + 5-Phospho-alpha-D-ribose 1-diphosphate (R01229, EC 2.4.2.8). Catalysed by hypoxanthine phosphoribosyltransferase: ACJ67_06495.
  Xanthine <=> Xanthosine 5'-phosphate. Xanthosine 5'-phosphate + Diphosphate <=> Xanthine + 5-Phospho-alpha-D-ribose 1-diphosphate (R02142, EC 2.4.2.8). Catalysed by hypoxanthine phosphoribosyltransferase: ACJ67_06495.
  Xanthosine 5'-phosphate <=> Xanthosine. Xanthosine 5'-phosphate + H2O <=> Xanthosine + Orthophosphate (R02719, EC 3.1.3.5). Catalysed by 5'/3'-nucleotidase: ACJ67_09245; 5'-nucleotidase / UDP-sugar diphosphatase: ACJ67_10895.
  Xanthosine <=> Xanthine. Xanthosine + Orthophosphate <=> Xanthine + alpha-D-Ribose 1-phosphate (R02297, EC 2.4.2.1). Catalysed by purine/pyrimidine-nucleoside phosphorylase: ACJ67_08325.
  dGTP <=> dGMP. dGTP + H2O <=> dGMP + Diphosphate (R01855, EC 3.6.1.-). Catalysed by XTP/dITP diphosphohydrolase: ACJ67_00340.
  dGTP <=> Deoxyguanosine. dGTP + H2O <=> Deoxyguanosine + Triphosphate (R01856, EC 3.1.5.1). Catalysed by dGTPase: ACJ67_00950.
  Deoxyguanosine <=> dGMP. dGMP + H2O <=> Deoxyguanosine + Orthophosphate (R01968, EC 3.1.3.5). Catalysed by 5'/3'-nucleotidase: ACJ67_09245; 5'-nucleotidase / UDP-sugar diphosphatase: ACJ67_10895.
  Dihydrofolate <=> Folate. Dihydrofolate + NAD+ <=> Folate + NADH + H+ (R02235, EC 1.5.1.3). Catalysed by dihydrofolate reductase: ACJ67_06145.
  Folate <=> Tetrahydrofolate. Tetrahydrofolate + 2 NAD+ <=> Folate + 2 NADH + 2 H+ (R00937, EC 1.5.1.3). Catalysed by dihydrofolate reductase: ACJ67_06145.
  Tetrahydrofolate <=> 10-Formyltetrahydrofolate. 10-Formyltetrahydrofolate + H2O <=> Formate + Tetrahydrofolate (R00944, EC 3.5.1.10). Catalysed by formyltetrahydrofolate deformylase: ACJ67_00665.
  Tetrahydrofolate <=> 10-Formyltetrahydrofolate. L-Methionyl-tRNA + 10-Formyltetrahydrofolate <=> Tetrahydrofolate + N-Formylmethionyl-tRNA (R03940, EC 2.1.2.9). Catalysed by methionyl-tRNA formyltransferase: ACJ67_01805.
  Folate <=> Tetrahydrofolate. Tetrahydrofolate + 2 NADP+ <=> Folate + 2 NADPH + 2 H+ (R00940, EC 1.5.1.3). Catalysed by dihydrofolate reductase: ACJ67_06145.
  Dihydrofolate <=> Folate. Dihydrofolate + NADP+ <=> Folate + NADPH + H+ (R02236, EC 1.5.1.3). Catalysed by dihydrofolate reductase: ACJ67_06145.
  L-Methionine <=> Methanethiol. O-Acetyl-L-homoserine + Methanethiol <=> L-Methionine + Acetate (R00651, EC 2.5.1.49). Catalysed by O-acetylhomoserine (thiol)-lyase: ACJ67_09405.
  P1,P4-Bis(5'-adenosyl)tetraphosphate <=> ADP. P1,P4-Bis(5'-adenosyl)tetraphosphate + H2O <=> 2 ADP (R00125, EC 3.6.1.41). Catalysed by bis(5'-nucleosyl)-tetraphosphatase (symmetrical): ACJ67_11425.
  AMP <=> Adenosine. ATP + Adenosine <=> ADP + AMP (R00185, EC 2.7.1.20). Catalysed by adenosine kinase: ACJ67_11400.
  Adenosine <=> Adenine. Adenosine + Orthophosphate <=> Adenine + alpha-D-Ribose 1-phosphate (R01561, EC 2.4.2.1). Catalysed by purine-nucleoside/S-methyl-5'-thioadenosine phosphorylase / adenosine deaminase: ACJ67_07020; purine/pyrimidine-nucleoside phosphorylase: ACJ67_08325.
  AMP <=> Adenine. AMP + Diphosphate <=> Adenine + 5-Phospho-alpha-D-ribose 1-diphosphate (R00190, EC 2.4.2.7). Catalysed by adenine phosphoribosyltransferase: ACJ67_13120.
  dADP <=> dAMP. ATP + dAMP <=> ADP + dADP (R01547, EC 2.7.4.3). Catalysed by adenylate kinase: ACJ67_10125.
  dAMP <=> Deoxyadenosine. dAMP + H2O <=> Deoxyadenosine + Orthophosphate (R02088, EC 3.1.3.5). Catalysed by 5'/3'-nucleotidase: ACJ67_09245; 5'-nucleotidase / UDP-sugar diphosphatase: ACJ67_10895.
  Dimethyl sulfone <=> Methanesulfonic acid. Dimethyl sulfone + 2 Reduced FMN + 2 Oxygen <=> Methanesulfonic acid + Formaldehyde + 2 FMN + 2 H2O (R10203, EC 1.14.14.35). Catalysed by dimethylsulfone monooxygenase: ACJ67_13780.
  Methanesulfonic acid <=> Sulfite. Methanesulfonic acid + Reduced FMN + Oxygen <=> FMN + Sulfite + H2O + Formaldehyde (R10206, EC 1.14.14.34, 1.14.14.5). Catalysed by FMN reductase: ACJ67_13785; alkanesulfonate monooxygenase: ACJ67_13810.
  Cob(I)yrinate a,c diamide <=> Adenosyl cobyrinate a,c diamide. Cob(I)yrinate a,c diamide + ATP <=> Adenosyl cobyrinate a,c diamide + Triphosphate (R05220, EC 2.5.1.17). Catalysed by cob(I)alamin adenosyltransferase: ACJ67_11820; cob(I)alamin adenosyltransferase: ACJ67_01720.
  1-(5'-Phosphoribosyl)-5-amino-4-imidazolecarboxamide <=> 5-Amino-4-imidazolecarboxyamide. 1-(5'-Phosphoribosyl)-5-amino-4-imidazolecarboxamide + Diphosphate <=> 5-Amino-4-imidazolecarboxyamide + 5-Phospho-alpha-D-ribose 1-diphosphate (R04378, EC 2.4.2.7). Catalysed by adenine phosphoribosyltransferase: ACJ67_13120.
  IMP <=> Hypoxanthine. IMP + Diphosphate <=> Hypoxanthine + 5-Phospho-alpha-D-ribose 1-diphosphate (R01132, EC 2.4.2.8). Catalysed by hypoxanthine phosphoribosyltransferase: ACJ67_06495.
  Dimethylallyl diphosphate <=> tRNA containing 6-isopentenyladenosine. Dimethylallyl diphosphate + tRNA adenine <=> Diphosphate + tRNA containing 6-isopentenyladenosine (R01122, EC 2.5.1.75). Catalysed by tRNA dimethylallyltransferase: ACJ67_08150.
  3-Methyl-2-oxobutanoic acid <=> L-Valine. L-Valine + Pyruvate <=> 3-Methyl-2-oxobutanoic acid + L-Alanine (R01215, EC 2.6.1.66). Catalysed by alanine-synthesizing transaminase: ACJ67_06670.
  D-Fructose <=> D-Fructose 6-phosphate. ATP + D-Fructose <=> ADP + D-Fructose 6-phosphate (R00760, EC 2.7.1.4). Catalysed by fructokinase: ACJ67_13620.
  D-Fructose 1-phosphate <=> Glycerone phosphate. D-Fructose 1-phosphate <=> Glycerone phosphate + D-Glyceraldehyde (R02568, EC 4.1.2.13). Catalysed by fructose-bisphosphate aldolase, class II: ACJ67_11135.
  D-Mannose <=> D-Mannose 6-phosphate. Protein N(pi)-phospho-L-histidine + D-Mannose <=> Protein histidine + D-Mannose 6-phosphate (R02630, EC 2.7.1.191). Catalysed by mannose PTS system EIIA component: ACJ67_01115.
  beta-D-Glucose <=> beta-D-Glucose 6-phosphate. ATP + beta-D-Glucose <=> ADP + beta-D-Glucose 6-phosphate (R01600, EC 2.7.1.2). Catalysed by glucokinase: ACJ67_07190.
  CTP <=> CMP. CTP + H2O <=> CMP + Diphosphate (R00515, EC 3.6.1.-). Catalysed by nucleoside triphosphate pyrophosphatase: ACJ67_05015.
  CMP <=> Cytidine. CMP + H2O <=> Cytidine + Orthophosphate (R00511, EC 3.1.3.5). Catalysed by 5'/3'-nucleotidase: ACJ67_09245; 5'-nucleotidase / UDP-sugar diphosphatase: ACJ67_10895.
  Cytidine <=> Cytosine. Cytidine + Orthophosphate <=> Cytosine + alpha-D-Ribose 1-phosphate (R02296, EC 2.4.2.2). Catalysed by purine/pyrimidine-nucleoside phosphorylase: ACJ67_08325.
  CDP <=> CMP. ATP + CMP <=> ADP + CDP (R00512, EC 2.7.4.25). Catalysed by CMP/dCMP kinase: ACJ67_07705.
  dCTP <=> dUTP. dCTP + H2O <=> dUTP + Ammonia (R02325, EC 3.5.4.13). Catalysed by dCTP deaminase: dcd (ACJ67_06155).
  dUDP <=> dUMP. ATP + dUMP <=> ADP + dUDP (R02098, EC 2.7.4.9). Catalysed by dTMP kinase: tmk.
  L-Serine <=> 5,10-Methylenetetrahydromethanopterin. L-Serine + 5,6,7,8-Tetrahydromethanopterin <=> 5,10-Methylenetetrahydromethanopterin + Glycine + H2O (R09099, EC 2.1.2.1). Catalysed by glycine hydroxymethyltransferase: glyA.
  N-Acetyl-D-glucosamine <=> N-Acetyl-alpha-D-glucosamine 1-phosphate. N-Acetyl-D-glucosamine + ATP <=> N-Acetyl-alpha-D-glucosamine 1-phosphate + ADP (R08968, EC 2.7.1.162, 2.7.1.-). Catalysed by N-acetylmuramate 1-kinase: ACJ67_10100.
  Chitobiose <=> N-Acetyl-D-glucosamine. Chitobiose + H2O <=> 2 N-Acetyl-D-glucosamine (R00022, EC 3.2.1.52). Catalysed by beta-N-acetylhexosaminidase: ACJ67_05330.
  Uroporphyrinogen I <=> Coproporphyrinogen I. Uroporphyrinogen I <=> Coproporphyrinogen I + 4 CO2 (R04972, EC 4.1.1.37). Catalysed by uroporphyrinogen decarboxylase: ACJ67_13465.
  Heme <=> Heme O. Heme + H2O + trans,trans-Farnesyl diphosphate <=> Heme O + Diphosphate (R07411, EC 2.5.1.141). Catalysed by heme o synthase: ACJ67_11635.
  Heme O <=> Heme A. Heme O + H2O + 2 Acceptor <=> Heme A + 2 Reduced acceptor (R07412, EC 1.17.99.9). Catalysed by heme a synthase: ACJ67_11640.
  Hydroxyproline <=> L-1-Pyrroline-3-hydroxy-5-carboxylate. Hydroxyproline + NAD+ <=> L-1-Pyrroline-3-hydroxy-5-carboxylate + NADH + H+ (R03291, EC 1.5.1.2). Catalysed by pyrroline-5-carboxylate reductase: ACJ67_05030.
  Hydroxyproline <=> L-1-Pyrroline-3-hydroxy-5-carboxylate. Hydroxyproline + NADP+ <=> L-1-Pyrroline-3-hydroxy-5-carboxylate + NADPH + H+ (R03293, EC 1.5.1.2). Catalysed by pyrroline-5-carboxylate reductase: ACJ67_05030.
  alpha-D-Ribose 1-phosphate <=> D-Ribose 5-phosphate (R01057, EC 5.4.2.2). Catalysed by phosphoglucomutase: ACJ67_10680; phosphomannomutase / phosphoglucomutase: ACJ67_10660.
  UMP <=> UTP. UTP + H2O <=> UMP + Diphosphate (R00662, EC 3.6.1.-). Catalysed by nucleoside triphosphate pyrophosphatase: ACJ67_05015; UTP pyrophosphatase: ACJ67_01495.
  UMP <=> Uridine. UMP + H2O <=> Uridine + Orthophosphate (R00963, EC 3.1.3.5). Catalysed by 5'/3'-nucleotidase: ACJ67_09245; 5'-nucleotidase / UDP-sugar diphosphatase: ACJ67_10895.
  UMP <=> Uracil. UMP + Diphosphate <=> Uracil + 5-Phospho-alpha-D-ribose 1-diphosphate (R00966, EC 2.4.2.9). Catalysed by pyrimidine operon attenuation protein / uracil phosphoribosyltransferase: ACJ67_05060.
  Thiamin diphosphate <=> Thiamin monophosphate. Thiamin diphosphate + H2O <=> Thiamin monophosphate + Orthophosphate (R00615, EC 3.6.1.-). Catalysed by ribosome biogenesis GTPase / thiamine phosphate phosphatase: ACJ67_06705.
  Thiamin diphosphate <=> Thiamin triphosphate. Thiamin diphosphate + ADP <=> Thiamin triphosphate + AMP (R11319, EC 2.7.4.3). Catalysed by adenylate kinase: ACJ67_10125.
  Inositol 1-phosphate <=> myo-Inositol. Inositol 1-phosphate + H2O <=> myo-Inositol + Orthophosphate (R01185, EC 3.1.3.25). Catalysed by myo-inositol-1(or 4)-monophosphatase: ACJ67_09300.
  Menaquinone <=> Menaquinol. Menaquinone + H+ + NADH <=> Menaquinol + NAD+ (R02964, EC 1.6.5.2). Catalysed by NAD(P)H dehydrogenase (quinone): ACJ67_05520, ACJ67_09230.
  2-Polyprenyl-6-methoxyphenol <=> 2-Polyprenyl-6-methoxy-1,4-benzoquinone. 2-Polyprenyl-6-methoxyphenol + Oxygen <=> 2-Polyprenyl-6-methoxy-1,4-benzoquinone + H2O (R08773, EC 1.14.13.-). Catalysed by 2-octaprenyl-6-methoxyphenol hydroxylase: ACJ67_10065.
  2-Polyprenyl-6-methoxy-1,4-benzoquinone <=> 2-Polyprenyl-3-methyl-6-methoxy-1,4-benzoquinone. 2-Polyprenyl-6-methoxy-1,4-benzoquinone + S-Adenosyl-L-methionine <=> 2-Polyprenyl-3-methyl-6-methoxy-1,4-benzoquinone + S-Adenosyl-L-homocysteine (R08774). Catalysed by demethylmenaquinone methyltransferase / 2-methoxy-6-polyprenyl-1,4-benzoquinol methylase: ACJ67_04350.
  2-Polyprenyl-3-methyl-6-methoxy-1,4-benzoquinone <=> 2-Polyprenyl-3-methyl-5-hydroxy-6-methoxy-1,4-benzoquinone. 2-Polyprenyl-3-methyl-6-methoxy-1,4-benzoquinone + Reduced acceptor + Oxygen <=> 2-Polyprenyl-3-methyl-5-hydroxy-6-methoxy-1,4-benzoquinone + Acceptor + H2O (R08775, EC 1.14.13.-). Catalysed by 3-demethoxyubiquinol 3-hydroxylase: ACJ67_12035.
  Links Ubiquinol and Ubiquinone. 2 Ubiquinol + Oxygen + 4 H+ <=> 2 Ubiquinone + 2 H2O + 4 H+ (R11325, EC 7.1.1.7). Catalysed by cytochrome bd ubiquinol oxidase subunit I: ACJ67_01560, ACJ67_06450; cytochrome bd ubiquinol oxidase subunit II: ACJ67_01565, ACJ67_06445.
  meso-2,6-Diaminoheptanedioate <=> UDP-N-acetylmuramoyl-L-alanyl-gamma-D-glutamyl-meso-2,6-diaminopimelate. ATP + UDP-N-acetylmuramoyl-L-alanyl-D-glutamate + meso-2,6-Diaminoheptanedioate <=> ADP + Orthophosphate + UDP-N-acetylmuramoyl-L-alanyl-gamma-D-glutamyl-meso-2,6-diaminopimelate (R02788, EC 6.3.2.13). Catalysed by UDP-N-acetylmuramoyl-L-alanyl-D-glutamate--2,6-diaminopimelate ligase: ACJ67_12535.
  UDP-N-acetylmuramoyl-L-alanyl-gamma-D-glutamyl-meso-2,6-diaminopimelate <=> UDP-N-acetylmuramoyl-L-alanyl-D-glutamyl-6-carboxy-L-lysyl-D-alanyl-D-alanine. ATP + UDP-N-acetylmuramoyl-L-alanyl-gamma-D-glutamyl-meso-2,6-diaminopimelate + D-Alanyl-D-alanine <=> ADP + Orthophosphate + UDP-N-acetylmuramoyl-L-alanyl-D-glutamyl-6-carboxy-L-lysyl-D-alanyl-D-alanine (R04617, EC 6.3.2.10). Catalysed by UDP-N-acetylmuramoyl-tripeptide--D-alanyl-D-alanine ligase: ACJ67_12530.
  UDP-N-acetylmuramoyl-L-alanyl-D-glutamyl-6-carboxy-L-lysyl-D-alanyl-D-alanine <=> Undecaprenyl-diphospho-N-acetylmuramoyl-L-alanyl-D-glutamyl-meso-2,6-diaminopimeloyl-D-alanyl-D-alanine. UDP-N-acetylmuramoyl-L-alanyl-D-glutamyl-6-carboxy-L-lysyl-D-alanyl-D-alanine + di-trans,poly-cis-Undecaprenyl phosphate <=> UMP + Undecaprenyl-diphospho-N-acetylmuramoyl-L-alanyl-D-glutamyl-meso-2,6-diaminopimeloyl-D-alanyl-D-alanine (R05630, EC 2.7.8.13). Catalysed by phospho-N-acetylmuramoyl-pentapeptide-transferase: ACJ67_12525.
  Undecaprenyl-diphospho-N-acetylmuramoyl-L-alanyl-D-glutamyl-meso-2,6-diaminopimeloyl-D-alanyl-D-alanine <=> Undecaprenyl-diphospho-N-acetylmuramoyl-(N-acetylglucosamine)-L-alanyl-D-glutamyl-meso-2,6-diaminopimeloyl-D-alanyl-D-alanine. Undecaprenyl-diphospho-N-acetylmuramoyl-L-alanyl-D-glutamyl-meso-2,6-diaminopimeloyl-D-alanyl-D-alanine + UDP-N-acetyl-alpha-D-glucosamine <=> Undecaprenyl-diphospho-N-acetylmuramoyl-(N-acetylglucosamine)-L-alanyl-D-glutamyl-meso-2,6-diaminopimeloyl-D-alanyl-D-alanine + UDP (R05032, EC 2.4.1.227). Catalysed by UDP-N-acetylglucosamine--N-acetylmuramyl-(pentapeptide) pyrophosphoryl-undecaprenol N-acetylglucosamine transferase: ACJ67_12510.
  Sucrose <=> D-Fructose. Sucrose + Amylose <=> D-Fructose + Amylose (R01823, EC 2.4.1.4). Catalysed by amylosucrase: ACJ67_09830.
  O-Succinyl-L-homoserine <=> L-Homocysteine. O-Succinyl-L-homoserine + Hydrogen sulfide <=> L-Homocysteine + Succinate (R01288, EC 2.5.1.-). Catalysed by O-succinylhomoserine sulfhydrylase: ACJ67_08255.
  (Indol-3-yl)acetamide <=> Indole-3-acetate. (Indol-3-yl)acetamide + H2O <=> Indole-3-acetate + Ammonia (R03096, EC 3.5.1.4). Catalysed by amidase: amiE.
  3-Hydroxyanthranilate <=> Cinnavalininate. 2 3-Hydroxyanthranilate + 4 Oxygen <=> Cinnavalininate + 2 Superoxide + 2 Hydrogen peroxide + 2 H+ (R02670, EC 1.11.1.21, 1.11.1.6). Catalysed by catalase: ACJ67_00500, ACJ67_01460; catalase-peroxidase: ACJ67_14080.
  Nicotinate D-ribonucleotide <=> Nicotinate D-ribonucleoside. Nicotinate D-ribonucleotide + H2O <=> Nicotinate D-ribonucleoside + Orthophosphate (R03346, EC 3.1.3.5). Catalysed by 5'/3'-nucleotidase: ACJ67_09245; 5'-nucleotidase / UDP-sugar diphosphatase: ACJ67_10895.
  NAD+ <=> NADP+. ATP + NAD+ <=> ADP + NADP+ (R00104, EC 2.7.1.23). Catalysed by NAD+ kinase: ACJ67_09920.
  dGDP <=> dGMP. ATP + dGMP <=> ADP + dGDP (R02090, EC 2.7.4.8). Catalysed by guanylate kinase: ACJ67_00295.
  dCDP <=> dCMP. ATP + dCMP <=> ADP + dCDP (R01665, EC 2.7.4.25). Catalysed by CMP/dCMP kinase: ACJ67_07705.
  L-Alanine <=> D-Alanine (R00401, EC 5.1.1.1). Catalysed by alanine racemase: ACJ67_06045.
  Formylmethanofuran <=> Formate. Formylmethanofuran + H2O <=> Formate + Methanofuran (R08060, EC 1.2.7.12). Catalysed by formylmethanofuran dehydrogenase subunit A: ACJ67_06820; formylmethanofuran dehydrogenase subunit B: ACJ67_06815; formylmethanofuran dehydrogenase subunit C: ACJ67_06830.
